One subsystem of HS (PaulineGHG/aucomana), a genome-scale metabolic model of an organism or community that the file does not name: 3 reactions and 2 genes.

1. RXN-15129
   L-cysteine => hydrogen sulfide + 2-aminoprop-2-enoate  (cytosol)
   Genes: (CP000802_1_1689) or (CP000802_1_3922)

2. RXN-15124
   2-aminoprop-2-enoate => 2-iminopropanoate  (cytosol)

3. RXN-15127
   H2O + 2-iminopropanoate => pyruvate + ammonium  (cytosol)

Genes: CP000802_1_1689, CP000802_1_3922

Subsystem: L-cysteine degradation II